gamma-hexachlorocyclohexane degradation in an organism or community that the file does not name
Subsystem of GCA_000018045.1 (dienerlab/2026_strain_course), a genome-scale metabolic model of an organism or community that the file does not name. It holds 3 reactions and 8 genes.

1. 3-oxoadipate:NAD+ oxidoreductase (rxn02141_c0), EC 1.3.1.32
   H+ + NADH + Maleylacetate -> NAD + 3-Oxoadipate  (cytosol)
   Genes: CP000822_1_1206 or CP000822_1_1231 or CP000822_1_1289 or CP000822_1_2136 or CP000822_1_3325 or CP000822_1_3338 or CP000822_1_3857 or CP000822_1_4186
   KEGG R02988; MetaNetX MNXR107871

2. 3-oxoadipate:NADP+ oxidoreductase (rxn02142_c0), EC 1.3.1.32
   H+ + NADPH + Maleylacetate -> NADP + 3-Oxoadipate  (cytosol)
   Genes: CP000822_1_1206 or CP000822_1_1231 or CP000822_1_1289 or CP000822_1_2136 or CP000822_1_3325 or CP000822_1_3338 or CP000822_1_3857 or CP000822_1_4186
   KEGG R02989; MetaNetX MNXR107872

3. maleylacetate reductase (rxn16086_c0), EC 1.3.1.32
   H+ + NADH + 5-Methylmaleylacetate -> NAD + 2-Methyl-3-oxoadipate  (cytosol)
   Genes: CP000822_1_1206 or CP000822_1_1231 or CP000822_1_1289 or CP000822_1_2136 or CP000822_1_3325 or CP000822_1_3338 or CP000822_1_3857 or CP000822_1_4186